iEZ481_Citrat-MOPS (JuBiotech/Supplement_to_Heinzel_et_al._MaxEnt_2024): Alanine and Aspartate Metabolism
Organism: an organism or community that the file does not name
10 reactions and 10 genes.

reaction | equation | compartment | EC | gene rule | PMID
NCgl0388 | pyr + val-L -> 3mob + ala-L | cytoplasm | - | NCgl0388 | -
alr | ala-L -> ala-D | cytoplasm | - | alr | -
ALA_D_deg: ALA-D_deg | h2o + ala-D + fad -> pyr + nh3 + fadh2 | cytoplasm | - | D-Ala_degrade | -
aspB | oaa + glu-L -> akg + asp-L | cytoplasm | - | aspB | -
ALA_B_deg: ALA-B_deg | akg + ala-B -> glu-L + malts | cytoplasm | - | bALA_degrade | -
msmA | nad + coa + malts -> h + nadh + co2 + accoa | cytoplasm | - | msmA | -
NCgl2116 | atp + asp-L + nh3 -> amp + ppi + asn-L | cytoplasm | - | NCgl2116 | -
aspn | h2o + asn-L -> asp-L + nh3 | cytoplasm | - | asp | -
ltsA | atp + h2o + gln-L + asp-L -> amp + glu-L + ppi + asn-L | cytoplasm | - | ltsA | -
aspA | asp-L -> fum + nh3 | cytoplasm | - | aspA | -